Thiamine metabolism in Haloferax volcanii (strain ATCC 29605 / DSM 3757 / JCM 8879 / NBRC 14742 / NCIMB 2012 / VKM B-1768 / DS2)
Subsystem of Path2Models BMID000000140545, a genome-scale metabolic model of Haloferax volcanii (strain ATCC 29605 / DSM 3757 / JCM 8879 / NBRC 14742 / NCIMB 2012 / VKM B-1768 / DS2). It holds 10 reactions and 13 genes.
The model assigns no subsystems; reactions are grouped by the KEGG pathway of their KEGG reaction, so a group may be only a fragment of its pathway. Arrows are two-way because the pipeline did not curate directions.

reaction | equation | compartment | EC | gene rule | PMID
Thiamin hydrolase | H2O + Thiamine <=> H(+) + 4-amino-5-hydroxymethyl-2-methylpyrimidine + 5-(2-hydroxyethyl)-4-methylthiazole | intracellular | 3.5.99.2 | HVO_RS01830 [HVO_B0380] or tenA [HVO_B0381] | -
R03472 | 4-amino-5-hydroxymethyl-2-methylpyrimidine <=> 5-amino-1-(5-phosphonato-D-ribosyl)imidazol-3-ium | intracellular | - | thiC [HVO_2154] | -
ATP:4-amino-5-hydroxymethyl-2-methylpyrimidine 5-phosphotransferase | H(+) + ADP + 4-amino-2-methyl-5-phosphonatomethylpyrimidine(2-) <=> ATP + 4-amino-5-hydroxymethyl-2-methylpyrimidine | intracellular | 2.7.1.49 | thiD [HVO_2666] or MetaCyc_GCOK_2670_MONOMER | -
ATP:4-methyl-5-(2-hydroxyethyl)-thiazole 2-phosphotransferase | H(+) + ADP + 4-methyl-5-(2-phosphonatooxyethyl)thiazole(2-) <=> ATP + 5-(2-hydroxyethyl)-4-methylthiazole | intracellular | 2.7.1.50 | thiM [HVO_2667] or MetaCyc_GCOK_2671_MONOMER | -
L-cysteine:[ThiI] sulfurtransferase | L-cysteine zwitterion + [Enzyme]-cysteine <=> L-alanine zwitterion + [Enzyme]-S-sulfanylcysteine | intracellular | 2.8.1.7 | sufS [HVO_0109] | -
R07461 | [Enzyme]-S-sulfanylcysteine + C15813 <=> C15814 | intracellular | - | thiI [HVO_1651] | -
ATP:4-amino-2-methyl-5-phosphomethylpyrimidine phosphotransferase | 2-Methyl-4-amino-5-hydroxymethylpyrimidine diphosphate + ADP <=> ATP + 4-amino-2-methyl-5-phosphonatomethylpyrimidine(2-) | intracellular | 2.7.4.7 | thiD [HVO_2666] or MetaCyc_GCOK_2670_MONOMER | -
2-methyl-4-amino-5-hydroxymethylpyrimidine-diphosphate:4-methyl-5-(2-phosphoethyl)-thiazole 2-methyl-4-aminopyridine-5-methenyltransferase | H(+) + 2-Methyl-4-amino-5-hydroxymethylpyrimidine diphosphate + 4-methyl-5-(2-phosphonatooxyethyl)thiazole(2-) <=> diphosphate(3-) + thiamine(1+) monophosphate(2-) | intracellular | 2.5.1.3 | thiE [HVO_2668] or MetaCyc_GCOK_2672_MONOMER | -
ATP:thiamin-phosphate phosphotransferase | ATP + thiamine(1+) monophosphate(2-) <=> ADP + Thiamine diphosphate | intracellular | 2.7.4.16 | thiL [HVO_1861] or MetaCyc_GCOK_1862_MONOMER | -
Thiamin diphosphate phosphohydrolase | H2O + Thiamine diphosphate <=> H(+) + thiamine(1+) monophosphate(2-) + phosphate | intracellular | 3.6.1.15 | thiL [HVO_1861] | -

Genes: thiL, MetaCyc_GCOK_1862_MONOMER, HVO_RS01830, tenA, thiI, sufS, thiC, thiM, MetaCyc_GCOK_2671_MONOMER, thiD, MetaCyc_GCOK_2670_MONOMER, thiE, MetaCyc_GCOK_2672_MONOMER